Leaf374 (apachecolab/GEM-Generation-Pipeline): Glutathione metabolism
Organism: an organism or community that the file does not name
6 reactions and 11 genes.

1. Glutathione peroxidase (GTHPe), EC 1.11.1.9
   2 Reduced glutathione + Hydrogen peroxide → Oxidized glutathione + 2 H_2O  (extracellular space)
   Genes: WP_056865138.1

2. Alanyl aminopeptidase (cys-gly) (AMPTASECG), EC 3.4.11.1, 3.4.11.2, 3.4.11.23, 3.4.13.-, 3.4.13.18
   Cys Gly + H_2O → L-Cysteine + Glycine  (cytosol)
   Genes: WP_228942282.1 or WP_228942286.1 or WP_228942442.1 or (WP_056862695.1 and WP_056904238.1 and WP_228942114.1 and WP_228942220.1)

3. Gamma-glutamylcysteine synthetase (GLUCYS), EC 6.3.2.2
   ATP + L-Cysteine + L-Glutamate → ADP + Gamma-L-Glutamyl-L-cysteine + H+ + Phosphate  (cytosol)
   Genes: WP_056904478.1

4. Glutathione synthetase (GTHS), EC 6.3.2.3
   ATP + Gamma-L-Glutamyl-L-cysteine + Glycine → ADP + Reduced glutathione + H+ + Phosphate  (cytosol)

5. Glutathione peridoxase (GTHPi), EC 1.11.1.9
   2 Reduced glutathione + Hydrogen peroxide → Oxidized glutathione + 2 H_2O  (cytosol)
   Genes: WP_056865138.1 or WP_228943347.1

6. Glutathione export via ABC system (cytoplasm to periplasm) (GTHRDabc2pp)
   ATP [cytosol] + Reduced glutathione [cytosol] + H_2O [cytosol] → ADP [cytosol] + Reduced glutathione [periplasm] + H+ [cytosol] + Phosphate [cytosol]
   Genes: WP_228941760.1

Genes: WP_228942282.1, WP_228942286.1, WP_228942442.1, WP_056862695.1, WP_056904238.1, WP_228942114.1, WP_228942220.1, WP_056904478.1, WP_056865138.1, WP_228943347.1, WP_228941760.1